Valine, leucine, and isoleucine metabolism in Enterococcus faecalis D32
Subsystem of AGORA2 Enterococcus faecalis D32, a genome-scale metabolic model of Enterococcus faecalis D32, version 2.01. It holds 18 reactions and 12 genes.

1. (S)-2-methylbutanoyl-CoA:enzyme N6-(dihydrolipoyl)lysine S-(2-methylbutanoyl)transferase (2MEBCOADH), EC 2.3.1.168
   2-methylbutanoyl-CoA(4-) + dihydrolipoamide ⇌ S-(2-Methylbutanoyl)-dihydrolipoamide + CoA  (cytosol)
   Genes: EFD32_RS07285

2. 3-methylbutanoyl-CoA:enzyme N6-(dihydrolipoyl)lysine (3MEBCOADH), EC 2.3.1.168
   dihydrolipoamide + Isovaleryl-CoA ⇌ S-(2-Methylbutanoyl)-dihydrolipoamide + CoA  (cytosol)
   Genes: EFD32_RS07285

3. LPAMMBT2, EC 1.2.4.4
   2-Methyl-1-hydroxybutyl-TPP + lipoamide ⇌ S-(2-Methylbutanoyl)-dihydrolipoamide + Thiamine diphosphate  (cytosol)
   Genes: EFD32_RS07290 and EFD32_RS07295

4. Branched-chain alpha-keto acid dehydrogenase, E1 component, beta subunit (EC 1.2.4.4) (3MOBDC2)
   3-methyl-2-oxobutanoate + H+ + Thiamine diphosphate → 2-Methyl-1-hydroxypropyl-TPP + CO2  (cytosol)
   Genes: EFD32_RS07295 and EFD32_RS07290

5. LPAMMPT, EC 1.2.4.4
   2-Methyl-1-hydroxypropyl-TPP + lipoamide ⇌ S-(2-Methylpropanoyl)-dihydrolipoamide + Thiamine diphosphate  (cytosol)
   Genes: EFD32_RS07295 and EFD32_RS07290

6. 2-methylpropanoyl-coa[c]:enzyme N6-(dihydrolipoyl)lysine (DHLCOALT), EC 2.3.1.168
   dihydrolipoamide + isobutyryl-CoA(4-) ⇌ S-(2-Methylpropanoyl)-dihydrolipoamide + CoA  (cytosol)
   Genes: EFD32_RS07285

7. 3 methyl 2 oxopentanoate decarboxylase (3MOPDC2), EC 1.2.4.4
   3-methyl-2-oxopentanoate + H+ + Thiamine diphosphate → 2-Methyl-1-hydroxybutyl-TPP + CO2  (cytosol)
   Genes: EFD32_RS07295 and EFD32_RS07290

8. 4-methyl-2-oxopentanoate decarboxylase (4MOPDC2), EC 1.2.4.4
   4-methyl-2-oxopentanoate + H+ + Thiamine diphosphate → 3-Methyl-1-hydroxybutyl-TPP + CO2  (cytosol)
   Genes: EFD32_RS07295 and EFD32_RS07290

9. LPAMMBT, EC 1.2.4.4
   3-Methyl-1-hydroxybutyl-TPP + lipoamide ⇌ S-(3-Methylbutanoyl)-dihydrolipoamide + Thiamine diphosphate  (cytosol)
   Genes: EFD32_RS07295 and EFD32_RS07290

10. pyruvatethiamin diphosphate acetaldehydetransferase (ACLS_a), EC 2.2.1.6
   H+ + Pyruvate + Thiamine diphosphate → CO2 + Hydroxy ethyl Thiamin diphosphate  (cytosol)
   Genes: EFD32_RS05370 or (EFD32_RS06140 and EFD32_RS06145) or WP_002357923.1

11. Lipoamide synthase (LPAMS), EC 1.2.4.1
   S-Acetyldihydrolipoamide + Thiamine diphosphate → Hydroxy ethyl Thiamin diphosphate + lipoamide  (cytosol)
   Genes: EFD32_RS06140 and EFD32_RS06145

12. acetolactate synthase (ACLS), EC 2.2.1.6
   H+ + 2 Pyruvate → (S)-2-Acetolactate + CO2  (cytosol)
   Genes: WP_002357923.1

13. (2S)-alpha-Leucine 2,3-aminomutase (ALAM)
   L-leucine ⇌ (3R)-beta-Leucine  (cytosol)
   Genes: WP_002363007.1 or EFD32_RS02065

14. Isoleucine Transaminase (ILETA), EC 2.6.1.42
   2-Oxoglutarate + L-isoleucine ⇌ 3-methyl-2-oxopentanoate + L-glutamate  (cytosol)
   Genes: 1206105.3.1537_18.peg

15. Leucine Transaminase (LEUTA), EC 2.6.1.42, 2.6.1.6, 2.6.1.67
   2-Oxoglutarate + L-leucine ⇌ 4-methyl-2-oxopentanoate + L-glutamate  (cytosol)
   Genes: 1206105.3.1537_18.peg

16. Valine Transaminase (VALTA), EC 2.6.1.42, 2.6.1.6
   2-Oxoglutarate + L-valine ⇌ 3-methyl-2-oxobutanoate + L-glutamate  (cytosol)
   Genes: 1206105.3.1537_18.peg

17. 2-Methylacetyl-CoA thiolase (MACCOAT), EC 2.3.1.16
   2-methylacetoacetyl-CoA(4-) + CoA → Acetyl-CoA + Propanoyl-CoA  (cytosol)
   Genes: WP_002380235.1

18. (2R,3S)-2-methylmalyl-CoA hydro-lyase (2-methylfumaryl-CoA-forming) (MMCOAHL)
   L-erythro-3-Methylmalyl-CoA ⇌ H2O + H+ + Mesaconyl-CoA  (cytosol)
   Genes: WP_002357164.1

Genes: EFD32_RS07285, EFD32_RS07295, EFD32_RS07290, WP_002357923.1, EFD32_RS05370, EFD32_RS06140, EFD32_RS06145, WP_002363007.1, EFD32_RS02065, 1206105.3.1537_18.peg, WP_002380235.1, WP_002357164.1